KBase model GCF_000265465.1: Citrate cycle (TCA cycle)
Organism: Ornithobacterium rhinotracheale DSM 15997
11 reactions and 9 genes.
The model file names no subsystems; reactions are grouped by the subsystem or pathway that their identifiers have in BiGG, VMH, KEGG or MetaCyc, so a group may be only a fragment of its pathway.

- NAD + L-Malate <-> NADH + Oxaloacetate + H+ in the cytosol. (S)-malate:NAD+ oxidoreductase (EC 1.1.1.299, 1.1.1.37), encoded by mdh.
- H2O + Acetyl-CoA + Oxaloacetate -> CoA + H+ + Citrate in the cytosol. acetyl-CoA:oxaloacetate C-acetyltransferase (thioester-hydrolysing) (EC 2.3.3.1, 2.3.3.16, 2.3.3.3), encoded by ORNRH_RS02170.
- Citrate <-> H2O + cis-Aconitate in the cytosol. citrate hydro-lyase (cis-aconitate-forming) (EC 4.2.1.3, 4.2.1.4), encoded by ORNRH_RS02570.
- Isocitrate <-> H2O + cis-Aconitate in the cytosol. isocitrate hydro-lyase (cis-aconitate-forming) (EC 4.2.1.3), encoded by ORNRH_RS02570.
- ATP + CoA + Succinate <-> ADP + Phosphate + Succinyl-CoA in the cytosol. Succinate:CoA ligase (ADP-forming) (EC 6.2.1.5), encoded by sucD and sucC.
- Succinyl-CoA + Dihydrolipoamide <-> CoA + S-Succinyldihydrolipoamide in the cytosol. succinyl-CoA:enzyme N6-(dihydrolipoyl)lysine S-succinyltransferase (EC 2.3.1.61), encoded by odhB.
- Lipoamide + 3-Carboxy-1-hydroxypropyl-ThPP <-> TPP + S-Succinyldihydrolipoamide in the cytosol. 3-Carboxy-1-hydroxypropyl-ThPP:lipoamde (EC 1.2.4.2), encoded by ORNRH_RS06105.
- 2-Oxoglutarate + TPP + H+ -> CO2 + 3-Carboxy-1-hydroxypropyl-ThPP in the cytosol. 2-Oxoglutarate:Thiamin diphosphate 2-oxidoreductase(decarboxylating (EC 1.2.4.2), encoded by ORNRH_RS06105.
- L-Malate <-> H2O + Fumarate in the cytosol. (S)-malate hydro-lyase (fumarate-forming) (EC 4.2.1.2), encoded by fumC.
- NADP + Isocitrate <-> NADPH + H+ + Oxalosuccinate in the cytosol. Isocitrate:NADP+ oxidoreductase (decarboxylating) (EC 1.1.1.42), encoded by ORNRH_RS00435.
- H+ + Oxalosuccinate -> CO2 + 2-Oxoglutarate in the cytosol. oxalosuccinate carboxy-lyase (2-oxoglutarate-forming) (EC 1.1.1.42, 4.1.1.-), encoded by ORNRH_RS00435.

Genes: ORNRH_RS00435, ORNRH_RS06105, odhB, mdh, sucD, sucC, fumC, ORNRH_RS02570, ORNRH_RS02170